A KEGG organism pathway
Organism: Aeromicrobium duanguangcaii (Prokaryotes > Bacteria > Actinomycetota > Aeromicrobium)
Genes are placed on KEGG's reference pathway by orthology. The organism may not use every step.
Only part of this genome's gene assignments is listed here.

Reactions:
* Nitrate => Nitrite. Nitrite + Acceptor + H2O <=> Nitrate + Reduced acceptor (R00798, EC 1.7.99.-). Catalysed by nitrate reductase / nitrite oxidoreductase, beta subunit: narH (NP095_04140); nitrate reductase gamma subunit: narI (NP095_04150).
* Nitrate => Nitrite. Nitrate + Hydroquinone <=> Nitrite + Quinone + H2O (R09497, EC 1.7.5.1). Catalysed by nitrate reductase / nitrite oxidoreductase, beta subunit: narH; nitrate reductase gamma subunit: narI.

Name of this pathway: Nitrogen cycle - Aeromicrobium duanguangcaii
KEGG pathway adb01310
Class: Pathway map

This map is essentially the same as map00910 Nitrogen metabolism, but an emphasis here is how chemical compounds are transformed as a biogeochemical cycle and how different microorganisms are involved in specific transformation processes represented by KEGG module M numbers. They include: nitrogen fixation of converting atmospheric nitrogen to ammonia by diazotrophs, such as Rhizobium and Klebsiella, nitrification or oxidation of ammonia to nitrite and nitrate by denitrifying bacteria, such as Nitrosospira, denitrification or reduction of nitrate ultimately to molecular nitrogen by denitrifying bacteria, such as Pseudomonas, dissimilatory nitrate reduction from nitrate to ammonia by many bacteria including Enterobacteria, and annamox or anaerobic ammonium oxidation for conversion of nitrite and ammonium ion directly to molecular nitrogen by certain Planctomycetota. In the nitrogen cycle, eukaryotes are involved only in the energy-consuming assimilatory nitrate reduction. More details of organism groups responsible for each transformation step can be viewed from Taxonomy mapping.
